One subsystem of Bacteroides_SEED_model (zimmmermann-kogadeeva-group/GEMsembler), a genome-scale metabolic model of an organism or community that the file does not name: 5 reactions and 1 gene.
The model file names no subsystems; reactions are grouped by the subsystem or pathway that their identifiers have in BiGG, VMH, KEGG or MetaCyc, so a group may be only a fragment of its pathway.

- H2O + NAD + 3-Methylsalicylaldehyde <=> NADH + 2 H+ + 3-Methylsalicylate in the cytosol_0. rxn04723 (EC 1.2.1.-), encoded by WP_005824925.1.
- H2O + NAD + 2-Naphthaldehyde <=> NADH + 2 H+ + 2-Naphthoic acid in the cytosol_0. rxn04737 (EC 1.2.1.-), encoded by WP_005824925.1.
- H2O + NAD + 1-Naphthaldehyde <=> NADH + 2 H+ + 1-Naphthoic acid in the cytosol_0. rxn04727 (EC 1.2.1.-), encoded by WP_005824925.1.
- H2O + NAD + Salicylaldehyde <=> NADH + 2 H+ + SALC in the cytosol_0. salicylaldehyde:NAD+ oxidoreductase (EC 1.2.1.-, 1.2.1.65), encoded by WP_005824925.1.
- H2O + NAD + 4-Hydroxymethylsalicylaldehyde <=> NADH + 2 H+ + 4-Hydroxymethylsalicylate in the cytosol_0. rxn04744 (EC 1.2.1.-), encoded by WP_005824925.1.

Subsystem: Naphthalene degradation